Cardiolipin Biosynthesis CL(20:2(11Z,14Z)/16:1(9Z)/20:3(11Z,14Z,17Z)/20:2(11Z,14Z)) (SMP0220925)

Organism: Homo sapiens
Category: Metabolite Pathway / Metabolic

Reactions among these elements:
1. Dihydroxyacetone phosphate + NADH => Glycerol 3-phosphate + NAD; catalysed by Glycerol-3-phosphate dehydrogenase [NAD(+)], cytoplasmic (GPD1)
2. Eicosadienoyl-CoA + Glycerol 3-phosphate => Coenzyme A + LysoPA(20:2(11Z,14Z)/0:0); catalysed by Glycerol-3-phosphate acyltransferase (GPAM)

Proteins:
Glycerol-3-phosphate dehydrogenase [NAD(+)], cytoplasmic (GPD1, P21695); 1-Acyl-sn-glycerol-3-phosphate acyltransferase epsilon (AGPAT5, Q9NUQ2); Phosphatidate cytidylyltransferase 2 (CDS2, O95674); CDP-diacylglycerol--glycerol-3-phosphate 3-phosphatidyltransferase, mitochondrial (PGS1, Q32NB8); Phosphatidylglycerophosphatase and protein-tyrosine phosphatase 1 (PTPMT1, Q8WUK0); Cardiolipin synthase (CRLS1, Q9UJA2); Glycerol-3-phosphate acyltransferase

Genes in the diagram:
GPAM

Metabolites:
Coenzyme A; Cytidine monophosphate; Cytidine triphosphate; Dihydroxyacetone phosphate; Eicosadienoyl-CoA; Glycerol 3-phosphate; Hydrogen Ion; LysoPA(20:2(11Z,14Z)/0:0); NAD; NADH; PA(20:2(11Z,14Z)/16:1(9Z)); Palmitoleyl-CoA; PG(16:0/16:0); Phosphate; Pyrophosphate; Water

Description:
Cardiolipin (CL) is an important component of the inner mitochondrial membrane where it constitutes about 20% of the total lipid composition. It is essential for the optimal function of numerous enzymes that are involved in mitochondrial energy metabolism (Wikipedia). Cardiolipin biosynthesis occurs mainly in the mitochondria, but there also exists an alternative synthesis route for CDP-diacylglycerol that takes place in the endoplasmic reticulum. This second route may supplement this pathway. All membrane-localized enzymes are coloured dark green in the image. First, dihydroxyacetone phosphate (or glycerone phosphate) from glycolysis is used by the cytosolic enzyme glycerol-3-phosphate dehydrogenase [NAD(+)] to synthesize sn-glycerol 3-phosphate. Second, the mitochondrial outer membrane enzyme glycerol-3-phosphate acyltransferase esterifies an acyl-group to the sn-1 position of sn-glycerol 3-phosphate to form 1-acyl-sn-glycerol 3-phosphate (lysophosphatidic acid or LPA). Third, the enzyme 1-acyl-sn-glycerol-3-phosphate acyltransferase converts LPA into phosphatidic acid (PA or 1,2-diacyl-sn-glycerol 3-phosphate) by esterifying an acyl-group to the sn-2 position of the glycerol backbone. PA is then transferred to the inner mitochondrial membrane to continue cardiolipin synthesis. Fourth, magnesium-dependent phosphatidate cytidylyltransferase catalyzes the conversion of PA into CDP-diacylglycerol. Fifth, CDP-diacylglycerol--glycerol-3-phosphate 3-phosphatidyltransferase synthesizes phosphatidylglycerophosphate (PGP). Sixth, phosphatidylglycerophosphatase and protein-tyrosine phosphatase dephosphorylates PGP to form phosphatidylglycerol (PG). Last, cardiolipin synthase catalyzes the synthesis of cardiolipin by transferring a phosphatidyl group from a second CDP-diacylglycerol to PG. It requires a divalent metal cation cofactor.

References:
PMID 16678169, PMID 21173190, PMID 22409430, PMID 16460752, PMID 24549054, PMID 7772607, PMID 14702039, PMID 17974005